model_modified (SysBioChalmers/EnzymeConstrained_humanModels): Porphyrin metabolism
Organism: Homo sapiens
22 reactions and 23 genes.

1. HMR_4657, EC 2.3.1.37
   2-amino-3-oxoadipate + H+ -> 5-aminolevulinate + CO2  (mitochondria)
   Genes: ALAS1 or ALAS2 or CPNE7
   Evidence: PMID 7592562

2. HMR_4744, EC 4.2.1.24
   2 5-aminolevulinate -> H+ + 2 H2O + porphobilinogen  (cytosol)
   Genes: ALAD
   Evidence: PMID 15144063, 2394940

3. HMR_4746, EC 2.5.1.61
   H2O + 4 porphobilinogen -> 4 H+ + hydroxymethylbilane + 4 NH3  (cytosol)
   Genes: HMBS or ENSG00000281702
   Evidence: PMID 1418238

4. HMR_4748, EC 4.2.1.75
   hydroxymethylbilane -> H2O + uroporphyrinogen III  (cytosol)
   Genes: UROS
   Evidence: PMID 3138984, 6466301, 7092213

5. HMR_4750, EC 4.1.1.37
   4 H+ + uroporphyrinogen III -> 4 CO2 + coproporphyrinogen III  (cytosol)
   Genes: UROD

6. HMR_4752, EC 1.3.3.3
   coproporphyrinogen III + 2 H+ + O2 -> 2 CO2 + 2 H2O + protoporphyrinogen IX  (cytosol)
   Genes: CPOX
   Evidence: PMID 11248690, 16176984, 16239244

7. HMR_4757, EC 1.3.3.4
   3 O2 + protoporphyrinogen IX -> 3 H2O2 + protoporphyrin  (cytosol)
   Genes: PPOX

8. HMR_4770
   coproporphyrin III + 6 H+ <-> coproporphyrinogen III  (cytosol)
   Evidence: PMID 11281297

9. HMR_4768
   6 H+ + uroporphyrin III <-> uroporphyrinogen III  (cytosol)
   Evidence: PMID 11281297

10. HMR_4769
   6 H+ + uroporphyrin I <-> uroporphyrinogen III  (cytosol)
   Evidence: PMID 11281297

11. HMR 4771 (HMR_4771)
   H2O + uroporphyrinogen I <-> hydroxymethylbilane  (cytosol)

12. HMR_4755, EC 1.3.3.4
   3 O2 + protoporphyrinogen IX -> 3 H2O2 + protoporphyrin  (mitochondria)
   Genes: PPOX
   Evidence: PMID 14535846, 16621625, 9578577

13. HMR_4758, EC 4.99.1.1
   Fe2+ [mitochondria] + protoporphyrin [mitochondria] -> 2 H+ [cytosol] + heme [mitochondria]
   Genes: FECH
   Evidence: PMID 11175906, 11215517, 11853551, 11947230, 1624416, 182145, 2310748, 3196293, 3702737, 406931, 6425295, 7309736, 8818224, 9712849, 9808757

14. HMR_4762, EC 4.4.1.17
   apocytochrome-C + heme -> cytochrome-C  (mitochondria)
   Genes: HCCS

15. Uroporphyrinogen Decarboxylase (HMR_4772), EC 4.1.1.37
   4 H+ + uroporphyrinogen I -> 4 CO2 + coproporphyrinogen I  (cytosol)
   Genes: UROD
   Evidence: PMID 17360334

16. HMR_4773
   coproporphyrin I + 6 H+ <-> coproporphyrinogen I  (cytosol)
   Evidence: PMID 11281297

17. HMR_3991, EC 1.16.3.1
   4 Fe2+ + 4 H+ + O2 -> 4 Fe3+ + 2 H2O  (extracellular)
   Genes: CP or HPS3 or FXN or FTH1 or FTMT
   Evidence: PMID 16405854, 2154449, 9162052, 9722559

18. HMR_6395, EC 1.-.-.-
   ascorbate + 2 Fe3+ -> dehydroascorbic acid + 2 Fe2+ + H+  (extracellular)
   Genes: CYBRD1

19. HMR_4763, EC 1.14.99.3
   FADH2 + hemoglobin + 3 O2 -> biliverdin + CO + FAD + Fe3+ + globin + 3 H2O  (cytosol)
   Genes: HMOX1 or HMOX2 or ENSG00000277424

20. HMR_4764, EC 1.3.1.24
   biliverdin + H+ + NADH -> bilirubin + NAD+  (cytosol)
   Genes: BLVRB or BLVRA

21. HMR_8634, EC 1.5.1.30, 1.3.1.24
   biliverdin + H+ + NADPH -> bilirubin + NADP+  (cytosol)
   Genes: BLVRB or BLVRA

22. HMR_9717
   globin + heme -> hemoglobin  (cytosol)